1382923.3 (emmamglass/Bacterial_Pathogens_GENRE_Database): Porphyrin and chlorophyll metabolism
Organism: Helicobacter pylori oki154
21 reactions and 21 genes.
The model file names no subsystems; reactions are grouped by the subsystem or pathway that their identifiers have in BiGG, VMH, KEGG or MetaCyc, so a group may be only a fragment of its pathway.
The model names genes by KEGG entries, such as bpsa:BBU_1201. These are probably homologs, not this organism's own genes.

- Dimethylbenzimidazole + Nicotinate ribonucleotide <=> alpha-Ribazole 5'-phosphate + H+ + Niacin in the cytosol. CobT (EC 2.4.2.21), encoded by bpsa:BBU_1201.
- Protochlorophyllide + H2O + ATP + H+ <=> Chlorophyllide + ADP + Phosphate in the cytosol. Atp-Dependent Ferredoxin:Protochlorophyllide-A 7,8-Oxidoreductase (EC 1.18.-.-, 1.3.7.7), encoded by bro:BRAD285_5759.
- Co2+ + Sirohydrochlorin <=> Cobalt-precorrin 2 + 2 H+ in the cytosol. Anaerobic Cobalt Chelatase (EC 4.99.1.3), encoded by kal:KALB_1452.
- Cobalt-precorrin 5B + S-Adenosyl-L-methionine <=> Cobalt-precorrin 6 + S-Adenosyl-homocysteine + H+ in the cytosol. S-Adenosyl-L-Methionine:Cobalt-Precorrin-5B (C1)-Methyltransferase (EC 2.1.1.195), encoded by pth:PTH_0951 or fpra:CG447_11805.
- S-Adenosyl-L-methionine + Cobalt-precorrin 6B <=> Cobalt-precorrin 7 + S-Adenosyl-homocysteine + H+ in the cytosol. rxn07588 (EC 2.1.1.-, 2.1.1.132), encoded by pbq:C3V37_02295.
- Mg-Protoporphyrin IX 13-monomethyl ester + H2O + A <=> 13(1)-Hydroxy-Mg-protoporphyrin IX 13-monomethyl ester + AH2 in the cytosol. rxn11665, encoded by eac:EAL2_c06740 or mxa:MXAN_4597.
- 13(1)-Hydroxy-Mg-protoporphyrin IX 13-monomethyl ester + A <=> 13(1)-Oxo-Mg-protoporphyrin IX 13-monomethyl ester + AH2 in the cytosol. rxn11666, encoded by eac:EAL2_c06740 or mxa:MXAN_4597.
- 13(1)-Oxo-Mg-protoporphyrin IX 13-monomethyl ester + A <=> Divinylprotochlorophyllide + AH2 in the cytosol. rxn11667, encoded by eac:EAL2_c06740 or mxa:MXAN_4597.
- O2 + 4 H+ + 4 Fe2+ <=> 4 fe3 + 2 H2O in the cytosol. Ferroxidase, Iron Ii:Oxygen Oxidoreductase (EC 1.16.3.1), encoded by saci:Sinac_7157.
- UroporphyrinogenI + 4 H+ => CoproporphyrinogenI + 4 CO2 in the cytosol. RXN-10642 (EC 4.1.1.37), encoded by hpye:HPOKI154_03100.
- Protoporphyrin + Fe2+ <=> Heme + 2 H+ in the cytosol. FCLT (EC 4.99.1.1), encoded by hpye:HPOKI154_05360.
- 4 Porphobilinogen + H2O => Hydroxymethylbilane + 4 NH3 in the cytosol. (4-[2-carboxyethyl]-3-[carboxymethyl]pyrrol-2-yl)methyltransferase (hydrolysing) (EC 2.5.1.61, 4.3.1.8), encoded by hpye:HPOKI154_01305.
- Hydroxymethylbilane <=> UroporphyrinogenIII + H2O in the cytosol. Hydroxymethylbilane hydro-lyase(cyclizing) (EC 4.2.1.75), encoded by hpye:HPOKI154_06160.
- 4 H+ + UroporphyrinogenIII => 4 CO2 + CoproporphyrinogenIII in the cytosol. Uroporphyrinogen Iii Decarboxylase (EC 4.1.1.37), encoded by hpye:HPOKI154_03100.
- CoproporphyrinogenIII + 2 S-Adenosyl-L-methionine <=> ProtoporphyrinogenIX + 2 5'-Deoxyadenosine + 2 CO2 + 2 L-Methionine in the cytosol. Coproporphyrinogen-Iii:S-Adenosyl-L-Methionine Oxidoreductase(Decarboxylating) (EC 1.3.98.3, 1.3.99.22), encoded by hpye:HPOKI154_03400 or heb:U063_0121.
- 3 O2 + 2 ProtoporphyrinogenIX <=> 6 H2O + 2 Protoporphyrin in the cytosol. Protoporphyrinogen-IX:oxygen oxidoreductase (EC 1.3.3.4), no gene assigned.
- Mg + H2O + ATP + Protoporphyrin <=> Mg-protoporphyrin IX + ADP + Phosphate + 3 H+ in the cytosol. Magnesium-protoporphyrin IX chelatase (EC 6.6.1.1), encoded by abri:DFR85_08545.
- tRNA-Glu + ATP + L-Glutamate <=> L-Glutamyl-tRNA-Glu + PPi + AMP + H+ in the cytosol. Glutamate--Trna Ligase (EC 6.1.1.17, 6.1.1.24), encoded by hpye:HPOKI154_02380 or hpye:HPOKI154_03290.
- NADPH + H+ + L-Glutamyl-tRNA-Glu <=> L-Glutamate1-semialdehyde + NADP + tRNA-Glu in the cytosol. L-Glutamate-Semialdehyde: Nadp+ Oxidoreductase(L-Glutamyl-Trna(Glu)-Forming) (EC 1.2.1.70), encoded by hpye:HPOKI154_01315.
- L-Glutamate1-semialdehyde <=> 5-Aminolevulinate in the cytosol. (S)-4-Amino-5-oxopentanoate 4,5-aminomutase (EC 5.4.3.8), encoded by hpye:HPOKI154_01655.
- 2 5-Aminolevulinate => 2 H2O + H+ + Porphobilinogen in the cytosol. 5-Aminolevulinate hydro-lyase(adding 5-aminolevulinate and (EC 4.2.1.24), encoded by hpye:HPOKI154_00895.